One subsystem of Path2Models BMID000000142527, a genome-scale metabolic model of Helicobacter pylori Shi169: 1 reaction and 1 gene.
The model assigns no subsystems; reactions are grouped by the KEGG pathway of their KEGG reaction, so a group may be only a fragment of its pathway. Arrows are two-way because the pipeline did not curate directions.

- glycerone phosphate ⇌ D-glyceraldehyde 3-phosphate in the intracellular. D-glyceraldehyde-3-phosphate aldose-ketose-isomerase (EC 5.3.1.1), encoded by HPSH169_00955.

Subsystem: Inositol phosphate metabolism